One subsystem of Gallimonas_sp944367465_corn_gapFilled_adapted (ParkinsonLab/Chicken_microbiome), a genome-scale metabolic model of an organism or community that the file does not name: 4 reactions and 1 gene.

1. 3alpha-Hydroxy-5beta-cholanate:NAD+ oxidoreductase, EC 1.1.1.52
   NAD + Lithocholate <-> H+ + NADH + 3-Oxo-5beta-cholanate  (cytosol)
   Genes: k141_229_522_1991
   KEGG R04139; MetaNetX MNXR108682

2. 3,7,12-trioxo-5beta-cholanate dehydrogenase, EC 1.1.1.52
   NAD + Cholate <-> H+ + NADH + (5beta,7alpha,12alpha)-7,12-dihydroxy-3-oxocholan-24-oate  (cytosol)
   Genes: k141_229_522_1991

3. 3alpha-hydroxycholanate dehydrogenase (NAD+) utilizing DCA, EC 1.1.1.52
   NAD + Deoxycholate <-> H+ + NADH + (5beta,12alpha)-12-hydroxy-3-oxocholan-24-oate  (cytosol)
   Genes: k141_229_522_1991

4. 3-alpha hydroxysteroid dehydrogenase, NAD+ dependent, EC 1.1.1.52
   NAD [cytosol] + Cholate [extracellular space] <-> H+ [cytosol] + NADH [cytosol] + (5beta,7alpha,12alpha)-7,12-dihydroxy-3-oxocholan-24-oate [extracellular space]
   Genes: k141_229_522_1991

Subsystem: iso-bile acids biosynthesis I